Vitamin B12 metabolism in Clostridium botulinum F str. 230613
Subsystem of AGORA 1.03 Clostridium botulinum F str. 230613, a genome-scale metabolic model of Clostridium botulinum F str. 230613. It holds 37 reactions and 37 genes.

reaction | equation | compartment | EC | gene rule | PMID
Cobinamide adenyltransferase | ATP + Cobinamide + H+ <-> Adenosyl cobinamide + triphosphate(5-) | cytosol | 2.5.1.17 | g.3249.peg.919 | -
Adenosyl cobinamide kinase | Adenosyl cobinamide + ATP -> Adenosyl cobinamide phosphate + ADP + H+ | cytosol | 2.7.1.156 | g.3249.peg.3661 | -
Adenosyl cobinamide phosphate guanyltransferase | Adenosyl cobinamide phosphate + GTP + H+ -> Adenosine-GDP-cobinamide + Diphosphate | cytosol | 2.7.7.62 | 758678.3.peg.966 | -
Adenosylcobalamin 5-phosphate synthase | Adenosine-GDP-cobinamide + N1-(alpha-D-ribosyl)-5,6-dimethylbenzimidazole -> Adenosylcobalamin + GMP + H+ | cytosol | 2.7.8.26 | 758678.3.peg.869 | -
Adenosyl cobinamide kinase (GTP) | Adenosyl cobinamide + GTP -> Adenosyl cobinamide phosphate + GDP + H+ | cytosol | - | g.3249.peg.3661 | -
Oxygen Independent coproporphyrinogen-III oxidase | 2 S-Adenosyl-L-methionine + Coproporphyrinogen III -> 2 CO2 + 2 5-Deoxyadenosine + 2 L-methionine + Protoporphyrinogen IX | cytosol | 1.3.98.3, 1.3.99.22 | - | -
protoporphyrinogen oxidase (anaerobic) | 3 Fumarate + Protoporphyrinogen IX -> Protoporphyrin + 3 Succinate | cytosol | 1.3.3.4 | - | -
precorrin-3B C17-methyltransferase | S-Adenosyl-L-methionine + Precorrin 3B -> S-Adenosyl-L-homocysteine + 3 H+ + Precorrin 4 | cytosol | 2.1.1.131 | g.3249.peg.884 | -
S adenosyl L methionine precorrin 1 C methyltransferase | S-Adenosyl-L-methionine + Precorrin 1 <-> S-Adenosyl-L-homocysteine + dihydrosirohydrochlorin | cytosol | - | g.3249.peg.3021 or g.3249.peg.3249 | -
S adenosyl L methionine uroporphyrinogen III C methyltransferase | S-Adenosyl-L-methionine + Uroporphyrinogen III <-> S-Adenosyl-L-homocysteine + H+ + Precorrin 1 | cytosol | - | g.3249.peg.3249 or g.3249.peg.3021 | -
precorrin-2 C20-methyltransferase | S-Adenosyl-L-methionine + dihydrosirohydrochlorin -> S-Adenosyl-L-homocysteine + H+ + Precorrin 3 A | cytosol | 2.1.1.130 | g.3249.peg.542 | -
sirohydrochlorin cobaltochelatase | Co2+ + dihydrosirohydrochlorin -> cobalt-precorrin 2 + 3 H+ | cytosol | 4.99.1.3 | 758678.3.peg.1012 | -
precorrin-2 C20-methyltransferase | S-Adenosyl-L-methionine + cobalt-precorrin 2 -> S-Adenosyl-L-homocysteine + cobalt-precorrin 3 + H+ | cytosol | 2.1.1.151 | 758678.3.peg.1006 | -
precorrin-3B C17-methyltransferase | S-Adenosyl-L-methionine + cobalt-precorrin 3 -> S-Adenosyl-L-homocysteine + cobalt-precorrin 4 | cytosol | 2.1.1.131 | 758678.3.peg.1008 or 758678.3.peg.1009 | -
precorrin-4 C11-methyltransferase | S-Adenosyl-L-methionine + cobalt-precorrin 4 -> S-Adenosyl-L-homocysteine + cobalt-precorrin 5 + H+ | cytosol | 2.1.1.133 | 758678.3.peg.1007 | -
Precorrin-5 C1-methyltransferase, step 1 | cobalt-precorrin 5 + H2O -> acetaldehyde + Cobalt-precorrin-5b + H+ | cytosol | - | g.3249.peg.779 | -
Precorrin-5 C1-methyltransferase, step 2 | S-Adenosyl-L-methionine + Cobalt-precorrin-5b -> S-Adenosyl-L-homocysteine + cobalt-precorrin 6 | cytosol | - | g.3249.peg.3739 | -
precorrin-6A reductase | cobalt-precorrin 6 + H+ + NADPH -> cobalt-dihydro-precorrin 6 + NADP+ | cytosol | 1.3.1.54 | 758678.3.peg.1010 | -
precorrin-6Y C5,15-methyltransferase (decarboxylating) | 2 S-Adenosyl-L-methionine + cobalt-dihydro-precorrin 6 -> 2 S-Adenosyl-L-homocysteine + CO2 + cobalt-precorrin 8 + H+ | cytosol | 2.1.1.132 | 758678.3.peg.998 | -
precorrin-8X methylmutase | cobalt-precorrin 8 <-> Cobyrinate | cytosol | 5.4.99.60 | 758678.3.peg.986 or 758678.3.peg.987 | -
Cob(II)yrinate a,c-diamide synthase (glutamine-hydrolysing) | 2 ATP + Cobyrinate + 2 L-glutamine + H2O -> 2 ADP + Cob(II)yrinate a,c diamide + 2 L-glutamate(1-) + H+ + Diphosphate | cytosol | - | 758678.3.peg.983 | -
cob(II)yrinic acid a,c-diamide reductase | 2 Cob(II)yrinate a,c diamide + NADH -> 2 Cob(I)yrinate a,c diamide + H+ + NAD+ | cytosol | - | 758678.3.peg.1014 or 758678.3.peg.2202 | -
cob(I)yrinic acid a,c-diamide adenosyltransferase | ATP + Cob(I)yrinate a,c diamide + H+ -> Adenosyl cobyrinate diamide + triphosphate(5-) | cytosol | 2.5.1.17 | 758678.3.peg.1014 or 758678.3.peg.2202 | -
adenosylcobyric acid synthase (glutamine-hydrolysing) | Adenosyl cobyrinate diamide + 4 ATP + 4 L-glutamine + 4 H2O -> adenosyl-cobyric acid + 4 ADP + 4 L-glutamate(1-) + 4 H+ + 4 phosphate | cytosol | 6.3.5.10 | 758678.3.peg.970 or 758678.3.peg.971 | -
adenosylcobinamide-phosphate synthase | adenosyl-cobyric acid + 1-Aminopropan-2-ol + ATP -> Adenosyl cobinamide + ADP + H+ + phosphate | cytosol | 6.3.1.10 | g.3249.peg.3165 | -
adenosylcobinamide-phosphate synthase | adenosyl-cobyric acid + D-1-Aminopropan-2-ol O-phosphate + ATP -> Adenosyl cobinamide phosphate + ADP + H+ + phosphate | cytosol | 6.3.1.10 | 758678.3.peg.972 | -
sirohydrochlorin dehydrogenase (NAD) | dihydrosirohydrochlorin + NAD+ -> H+ + NADH + sirohydrochlorin | cytosol | 1.3.1.76 | - | -
sirohydrochlorin cobaltochelatase, irreversible | Co2+ + sirohydrochlorin -> cobalt-precorrin 2 + H+ | cytosol | - | g.3249.peg.242 | -
sirohydrochlorin ferrochelatase | Fe2+ + sirohydrochlorin -> 3 H+ + Siroheme | cytosol | 4.99.1.4 | g.3249.peg.3740 | -
precorrin-4 C11-methyltransferase | S-Adenosyl-L-methionine + Precorrin 4 -> S-Adenosyl-L-homocysteine + H+ + Precorrin 5 | cytosol | 2.1.1.133 | g.3249.peg.668 | -
precorrin-6A reductase | H+ + NADPH + Precorrin 6A -> NADP+ + Precorrin 6B | cytosol | 1.3.1.54 | g.3249.peg.507 | -
precorrin-6Y C5,15-methyltransferase (decarboxylating) | 2 S-Adenosyl-L-methionine + Precorrin 6B -> 2 S-Adenosyl-L-homocysteine + CO2 + 2 H+ + Precorrin 8 | cytosol | 2.1.1.132 | ((g.3249.peg.3473)) or ((g.3249.peg.3865)) | -
precorrin-8X methylmutase | H+ + Precorrin 8 -> Hydrogenobyrinate | cytosol | 5.4.99.61 | g.3249.peg.3051 or g.3249.peg.3714 | -
Hydrogenobyrinate  <=> Hydrogenobyrinate a,c diamide | 2 ATP + 2 L-glutamine + H2O + Hydrogenobyrinate -> 2 ADP + 2 L-glutamate(1-) + H+ + Hydrogenobyrinate a,c diamide + Diphosphate | cytosol | - | g.3249.peg.3018 | -
alpha-ribazole 5-phosphate phosphatase | N1-(5-Phospho-alpha-D-ribosyl)-5,6-dimethylbenzimidazole + H2O -> phosphate + N1-(alpha-D-ribosyl)-5,6-dimethylbenzimidazole | cytosol | 3.1.3.73 | g.3249.peg.3784 | -
threonine-phosphate decarboxylase | H+ + L-Threonine O-3-phosphate -> D-1-Aminopropan-2-ol O-phosphate + CO2 | cytosol | - | g.3249.peg.3608 | -
uroporphyrinogen methyltransferase | 2 S-Adenosyl-L-methionine + Uroporphyrinogen III -> 2 S-Adenosyl-L-homocysteine + dihydrosirohydrochlorin + H+ | cytosol | 2.1.1.107 | - | -

Genes: 758678.3.peg.966, g.3249.peg.3165, 758678.3.peg.972, 758678.3.peg.970, 758678.3.peg.971, g.3249.peg.3661, 758678.3.peg.869, g.3249.peg.919, 758678.3.peg.1006, 758678.3.peg.1008, 758678.3.peg.1009, 758678.3.peg.1007, g.3249.peg.779, g.3249.peg.3739, 758678.3.peg.998, 758678.3.peg.1010, 758678.3.peg.986, 758678.3.peg.987, 758678.3.peg.1014, 758678.3.peg.2202, 758678.3.peg.983, g.3249.peg.3021, g.3249.peg.3249, g.3249.peg.668, g.3249.peg.884, g.3249.peg.542, g.3249.peg.507, g.3249.peg.3473, g.3249.peg.3865, g.3249.peg.3051, g.3249.peg.3714, g.3249.peg.3018, g.3249.peg.3784, 758678.3.peg.1012, g.3249.peg.242, g.3249.peg.3740, g.3249.peg.3608